One subsystem of Path2Models BMID000000140387, a genome-scale metabolic model of Sideroxydans lithotrophicus (strain ES-1): 11 reactions and 12 genes.
The model assigns no subsystems; reactions are grouped by the KEGG pathway of their KEGG reaction, so a group may be only a fragment of its pathway. Arrows are two-way because the pipeline did not curate directions.

1. ATP:FMN adenylyltransferase, EC 2.7.7.2
   H(+) + ATP + flavin mononucleotide <=> diphosphate(3-) + FAD  (intracellular)
   Genes: Slit_2091 or MetaCyc_GH9F_2137_MONOMER
   KEGG R00161

2. GTP 7,8-8,9-dihydrolase (diphosphate-forming), EC 3.5.4.25
   3 H2O + GTP <=> 2 H(+) + diphosphate(3-) + formate + 2,5-diamino-4-hydroxy-6-(5-phosphonatoribosylamino)pyrimidine(3-)  (intracellular)
   Genes: Slit_0654 or MetaCyc_GH9F_666_MONOMER
   KEGG R00425

3. 2,5-Diamino-6-hydroxy-4-(5-phosphoribosylamino)-pyrimidine 2-aminohydrolase, EC 3.5.4.26
   H(+) + H2O + 2,5-diamino-4-hydroxy-6-(5-phosphonatoribosylamino)pyrimidine(3-) <=> NH4(+) + 5-amino-6-(5-phospho-D-ribosylamino)uracil  (intracellular)
   Genes: Slit_0652 or MetaCyc_GH9F_664_MONOMER
   KEGG R03459

4. 5-amino-6-(5-phosphoribitylamino)uracil:NADP+ 1'-oxidoreductase, EC 1.1.1.193
   H(+) + 5-amino-6-(5-phospho-D-ribosylamino)uracil + NADPH <=> 5-amino-6-(5-phospho-D-ribitylamino)uracil + NADP(+)  (intracellular)
   Genes: Slit_0652 or MetaCyc_GH9F_664_MONOMER
   KEGG R03458

5. R07280, EC 3.1.3.-
   5-amino-6-(D-ribitylamino)uracil + phosphate <=> 5-amino-6-(5-phospho-D-ribitylamino)uracil + H2O  (intracellular)
   KEGG R07280

6. D-ribulose 5-phosphate formate-lyase (L-3,4-dihydroxybutan-2-one 4-phosphate-forming), EC 4.1.99.12
   H(+) + 1-deoxy-L-glycero-tetrulose 4-phosphate + formate <=> D-ribulose 5-phosphate(2-)  (intracellular)
   Genes: Slit_0654 or MetaCyc_GH9F_666_MONOMER
   KEGG R07281

7. ATP:riboflavin 5'-phosphotransferase, EC 2.7.1.26
   H(+) + flavin mononucleotide + ADP <=> riboflavin + ATP  (intracellular)
   Genes: Slit_2091 or MetaCyc_GH9F_2137_MONOMER
   KEGG R00549

8. 6,7-Dimethyl-8-(1-D-ribityl)lumazine:6,7-dimethyl-8-(1-D-ribityl)lumazine 2,3-butanediyltransferase, EC 2.5.1.9
   H(+) + riboflavin + 5-amino-6-(D-ribitylamino)uracil <=> H(+) + 2 6,7-dimethyl-8-(1-D-ribityl)lumazine  (intracellular)
   Genes: Slit_0653 or MetaCyc_GH9F_665_MONOMER or MetaCyc_GH9F_667_MONOMER
   KEGG R00066

9. 5-amino-6-(D-ribitylamino)uracil butanedionetransferase, EC 2.5.1.78, 2.5.1.9
   H(+) + 6,7-dimethyl-8-(1-D-ribityl)lumazine + 2 H2O + phosphate <=> H(+) + 1-deoxy-L-glycero-tetrulose 4-phosphate + 5-amino-6-(D-ribitylamino)uracil  (intracellular)
   Genes: Slit_0655 or MetaCyc_GH9F_667_MONOMER
   KEGG R04457

10. CTP:riboflavin 5'-phosphotransferase, EC 2.7.1.161
   H(+) + CDP + flavin mononucleotide <=> riboflavin + CTP(3-)  (intracellular)
   Genes: Slit_2091
   KEGG R08574

11. FMNH2:NAD+ oxidoreductase, EC 1.5.1.-, 1.5.1.29, 1.5.1.39, 1.5.1.41, 1.5.1.42
   2 H(+) + NADH(2-) + flavin mononucleotide <=> FMNH2 + NAD(+)  (intracellular)
   Genes: MetaCyc_GH9F_674_MONOMER or MetaCyc_GH9F_1367_MONOMER
   KEGG R05705

Subsystem: Riboflavin metabolism